Pathway: Bacterial secretion system - Paenibacillus polymyxa SC2
KEGG pathway ppm03070
Organism: Paenibacillus polymyxa SC2 (Prokaryotes > Bacteria > Bacilli > Paenibacillus)
Projected from a reference pathway through KEGG orthologs, so not all of it need apply to this organism.
Class: Environmental Information Processing > Membrane transport

Gram-negative bacteria secrete a wide range of proteins whose functions include biogenesis of organelles, such as pilli and flagella, nutrient acquisition, virulence, and efflux of drugs and other toxins. Six distinct secretion systems have been shown to mediate protein export through the inner and outer membranes of Gram-negative bacteria. These pathways are highly conserved throughout the Gram-negative bacterial species. In Gram-positive bacteria, secreted proteins are commonly translocated across the single membrane by the Sec pathway or the two-arginine (Tat) pathway.

Genes
secD (PPSC2_19175): secD [K03072]
secE (PPSC2_22510): preprotein translocase subunit SecE [K03073]
secG (PPSC2_00975): preprotein translocase subunit SecG [K03075]
secY (PPSC2_22335): preprotein translocase subunit SecY [K03076]
yajC (PPSC2_19200): preprotein translocase subunit YajC [K03210]
yqjG (PPSC2_11445): OxaA precursor [K03217]
oxaA (PPSC2_25510): membrane protein [K03217]
secA1 (PPSC2_07650): preprotein translocase subunit SecA [K03070; EC 7.4.2.8]
secA3 (PPSC2_22950): preprotein translocase subunit SecA [K03070; EC 7.4.2.8]
ftsY (PPSC2_09700): cell division protein FtsY [K03110]
ffH (PPSC2_09715): signal recognition particle [K03106; EC 3.6.5.4]
tatB (PPSC2_06110): translocase [K03116]
tatC (PPSC2_06115): preprotein translocase subunit TatC [K03118]
